Fatty Acid Degradation in Saccharomonospora viridis DSM 43017
Subsystem of KBase model GCF_000023865.1, a genome-scale metabolic model of Saccharomonospora viridis DSM 43017. It holds 7 reactions and 31 genes.
The model file names no subsystems; reactions are grouped by the subsystem or pathway that their identifiers have in BiGG, VMH, KEGG or MetaCyc, so a group may be only a fragment of its pathway.

1. (S)-3-Hydroxybutanoyl-CoA:NAD+ oxidoreductase (rxn01451_c0), EC 1.1.1.211, 1.1.1.35
   NAD + (S)-3-Hydroxybutyryl-CoA <-> NADH + H+ + Acetoacetyl-CoA  (cytosol)
   Genes: SVIR_RS14775 and SVIR_RS07915 and SVIR_RS14040 and SVIR_RS14030
   KEGG R01975

2. Acetyl-CoA:acetyl-CoA C-acetyltransferase (rxn00178_c0), EC 2.3.1.9
   2 Acetyl-CoA <-> CoA + Acetoacetyl-CoA  (cytosol)
   Genes: SVIR_RS14780 or (SVIR_RS06345 and SVIR_RS19095 and SVIR_RS09240 and SVIR_RS13940 and SVIR_RS08765 and SVIR_RS15595) or (SVIR_RS06345 and SVIR_RS19095 and SVIR_RS13940 and SVIR_RS08765 and SVIR_RS15595)
   KEGG R00238

3. acyl-CoA dehydrogenase (octanoyl-CoA) (rxn10011_c0)
   NADH + H+ + (2E)-Octenoyl-CoA -> NAD + Octanoyl-CoA  (cytosol)
   Genes: SVIR_RS09940 and SVIR_RS08155 and SVIR_RS14045 and SVIR_RS16460 and SVIR_RS08950 and SVIR_RS12845 and SVIR_RS08690

4. acyl-CoA dehydrogenase (tetradecanoyl-CoA) (rxn10014_c0)
   NADH + H+ + (2E)-Tetradecenoyl-CoA -> NAD + Myristoyl-CoA  (cytosol)
   Genes: SVIR_RS09940 and SVIR_RS08155 and SVIR_RS14045 and SVIR_RS16460 and SVIR_RS08950 and SVIR_RS12845 and SVIR_RS08690

5. (S)-3-Hydroxybutanoyl-CoA 3-epimerase (rxn02345_c0), EC 5.1.2.3
   (S)-3-Hydroxybutyryl-CoA <-> (R)-3-Hydroxybutanoyl-CoA  (cytosol)
   Genes: SVIR_RS14775
   KEGG R03276

6. (S)-3-Hydroxybutanoyl-CoA hydro-lyase (rxn02167_c0), EC 4.2.1.-, 4.2.1.17, 4.2.1.55
   (S)-3-Hydroxybutyryl-CoA <-> H2O + Crotonyl-CoA  (cytosol)
   Genes: SVIR_RS08020 and SVIR_RS08770 and SVIR_RS07365 and SVIR_RS13895 and SVIR_RS16090 and SVIR_RS14385 and SVIR_RS16230 and SVIR_RS13790 and SVIR_RS08695 and SVIR_RS11035 and SVIR_RS03125
   KEGG R03026

7. Butanoyl-CoA:oxygen 2-oxidoreductase (rxn00872_c0), EC 1.3.3.6, 1.3.8.1, 1.3.99.-
   Crotonyl-CoA + FADH2 -> FAD + H+ + Butyryl-CoA  (cytosol)
   Genes: SVIR_RS08035 and SVIR_RS14900
   KEGG R01175

Genes: SVIR_RS14775, SVIR_RS07915, SVIR_RS14040, SVIR_RS14030, SVIR_RS14780, SVIR_RS06345, SVIR_RS19095, SVIR_RS09240, SVIR_RS13940, SVIR_RS08765, SVIR_RS15595, SVIR_RS09940, SVIR_RS08155, SVIR_RS14045, SVIR_RS16460, SVIR_RS08950, SVIR_RS12845, SVIR_RS08690, SVIR_RS08035, SVIR_RS14900, SVIR_RS08020, SVIR_RS08770, SVIR_RS07365, SVIR_RS13895, SVIR_RS16090, SVIR_RS14385, SVIR_RS16230, SVIR_RS13790, SVIR_RS08695, SVIR_RS11035, SVIR_RS03125